KBase model GCF_000311765.1: genome-scale metabolic model of Gluconobacter oxydans H24

The model has 1185 reactions, 1071 metabolites and 734 genes. Metabolites by compartment: cytosol 978, extracellular space 93.
The model file names no subsystems; reactions are grouped by the subsystem or pathway that their identifiers have in BiGG, VMH, KEGG or MetaCyc, so a group may be only a fragment of its pathway.

Subsystems (reactions, genes):
- Reactions with no subsystem: 228, 179
- Glycerophospholipid metabolism: 99, 16
- Exchange and demand reactions: 96, 0
- Transport: 58, 61
- Purine metabolism: 51, 44
- Pyrimidine metabolism: 40, 33
- Fatty acid biosynthesis: 36, 18
- Porphyrin and chlorophyll metabolism: 34, 26
- Transport, Inner Membrane: 29, 32
- Cysteine and methionine metabolism: 24, 22
- Glycine, serine and threonine metabolism: 22, 27
- Arginine and proline metabolism: 21, 18
- Glycolysis / Gluconeogenesis: 20, 30
- Phenylalanine, tyrosine and tryptophan biosynthesis: 19, 17
- Lipopolysaccharide biosynthesis: 18, 11
- Pentose phosphate pathway: 18, 20
- Folate biosynthesis: 13, 7
- Inorganic Ion Transport and Metabolism: 13, 16
- Alanine, aspartate and glutamate metabolism: 13, 21
- Oxidative Phosphorylation: 12, 20
- Histidine metabolism: 12, 14
- Terpenoid backbone biosynthesis: 12, 6
- Nicotinate and nicotinamide metabolism: 12, 12
- Ubiquinone and other terpenoid-quinone biosynthesis: 12, 10
- Pantothenate and CoA biosynthesis: 11, 7
- Amino sugar and nucleotide sugar metabolism: 10, 11
- Lipopolysaccharide Biosynthesis / Recycling: 10, 0
- Pyruvate metabolism: 9, 10
- Citrate cycle (TCA cycle): 9, 7
- Riboflavin metabolism: 9, 5
- Lysine biosynthesis: 9, 6
- Glyoxylate and dicarboxylate metabolism: 9, 13
- Vitamin B6 metabolism: 8, 9
- Pentose and glucuronate interconversions: 8, 12
- Valine, leucine and isoleucine biosynthesis: 8, 6
- Peptidoglycan biosynthesis: 7, 4
- One carbon pool by folate: 7, 7
- Nitrogen metabolism: 7, 5
- Glutathione metabolism: 6, 12
- Streptomycin biosynthesis: 6, 7
- Thiamine metabolism: 6, 5
- Cofactor and Prosthetic Group Biosynthesis: 5, 8
- Alternate Carbon Metabolism: 5, 1
- Propanoate metabolism: 5, 4
- Sulfur metabolism: 4, 5
- Valine, leucine and isoleucine degradation: 4, 2
- beta-Alanine metabolism: 4, 3
- Glycerolipid metabolism: 4, 8
- Starch and sucrose metabolism: 3, 2
- Carotenoid biosynthesis: 3, 2
- Carbon fixation in photosynthetic organisms: 3, 4
- L-idonate degradation: 3, 3
- Lysine degradation: 3, 3
- Butanoate metabolism: 3, 3
- Citric Acid Cycle: 3, 2
- Fructose and mannose metabolism: 3, 3
- Phenylalanine metabolism: 3, 4
- D-Glutamine and D-glutamate metabolism: 3, 3
- Biotin metabolism: 3, 4
- Cysteine Metabolism: 2, 4
- glycerol-3-phosphate to cytochrome bo oxidase electron transfer: 2, 1
- Transport, Vacuolar: 2, 1
- Inositol phosphate metabolism: 2, 2
- Methane metabolism: 2, 3
- Tryptophan metabolism: 2, 1
- superpathway of chorismate metabolism: 2, 1
- Galactose metabolism: 2, 3
- Lipid A-core biosynthesis (E. coli K-12): 2, 2
- adenosylcobalamin biosynthesis II (aerobic): 2, 1
- D-Alanine metabolism: 2, 1
- aerobic respiration I (cytochrome c): 2, 3
- long-chain fatty acid activation: 2, 1
- superpathway of (Kdo)2-lipid A biosynthesis: 1, 1
- (aminomethyl)phosphonate degradation: 1, 1
- Taurine and hypotaurine metabolism: 1, 1
- Purine and Pyrimidine Biosynthesis: 1, 1
- Naphthalene degradation: 1, 1
- Cyanoamino acid metabolism: 1, 3
- Vitamin B12 metabolism: 1, 1
- glycerol degradation I: 1, 1
- superpathway of phospholipid biosynthesis I (bacteria): 1, 2
- Peptidoglycan Metabolism: 1, 1
- 1,3-propanediol biosynthesis (engineered): 1, 1
- superoxide radicals degradation: 1, 2
- choline-O-sulfate degradation: 1, 2
- TCA cycle VII (acetate-producers): 1, 1
- Oxidoreduction of electron transfer metabolites: 1, 13
- rubber biosynthesis: 1, 1
- Alanine and Aspartate Metabolism: 1, 3
- heterolactic fermentation: 1, 1
- ATP biosynthesis: 1, 6
- Tyrosine metabolism: 1, 1
- superpathway of methylglyoxal degradation: 1, 1
- Synthesis and degradation of ketone bodies: 1, 1
- enterobacterial common antigen biosynthesis: 1, 1
- Carbon fixation pathways in prokaryotes: 1, 1
- superpathway of cytosolic glycolysis (plants), pyruvate dehydrogenase and TCA cycle: 1, 2
- trehalose biosynthesis I: 1, 1
- Nucleotide Metabolism: 1, 1
- Aminobenzoate degradation: 1, 1
- superpathway of histidine, purine, and pyrimidine biosynthesis: 1, 1
- Transport, Outer Membrane Porin: 1, 3
- Respiration: 1, 1
- pyruvate fermentation to ethanol II: 1, 1
- pentose phosphate pathway (oxidative branch) I: 1, 1
- Fatty acid activation: 1, 1
- Fatty acid synthesis: 1, 0
- Toluene degradation: 1, 0
- L-lysine biosynthesis I: 1, 0
- Transport, extracellular: 1, 0
- Valine, leucine, and isoleucine metabolism: 1, 0
- L-leucine degradation I: 1, 0
- Lipids: 1, 0
- Threonine and Lysine Metabolism: 1, 0
- L-isoleucine degradation I: 1, 0
- Teichoic acid biosynthesis: 1, 0

Biomass reaction GramNegativeBiomass auto biomass: 35.5403 H2O + 40.1102 ATP + 0.00309647 NAD + 0.00309647 NADP + 0.00309647 CoA + 0.00309647 FAD + 0.00309647 Pyridoxal phosphate + 0.00309647 S-Adenosyl-L-methionine + 0.219088 L-Glutamate + 0.00309647 Heme + 0.00309647 Mn2+ + 0.50987 Glycine + 0.00309647 Zn2+ + 0.427934 L-Alanine + 0.135407 GTP + 0.285438 L-Lysine + 0.200831 L-Aspartate + 0.00309647 GSH + 0.00309647 Sulfate + 0.246697 L-Arginine + 0.0841036 CTP + 0.219088 L-Glutamine + 0.179456 L-Serine + 0.00309647 TPP + 0.00309647 Cu2+ + 0.127801 L-Methionine + 0.0908319 UTP + 0.00309647 Ca2+ + 0.0472019 L-Tryptophan + 0.154519 L-Phenylalanine + 0.120677 L-Tyrosine + 0.0761465 L-Cysteine + 0.00309647 Tetrahydrofolate + 0.00309647 Cl- + 0.375389 L-Leucine + 0.0140332 dATP + 0.00309647 Putrescine + 0.0792636 L-Histidine + 0.184355 L-Proline + 0.200831 L-Asparagine + 0.00309647 Co2+ + 0.352233 L-Valine + 0.211073 L-Threonine + 0.00309647 Calomide + 0.00309647 10-Formyltetrahydrofolate + 0.00309647 K+ + 0.00309647 Riboflavin + 0.0180061 dGTP + 0.00309647 Mg + 0.00309647 Spermidine + 0.241799 L-Isoleucine + 0.00309647 5-Methyltetrahydrofolate + 0.0180061 dCTP + 0.0140332 TTP + 0.00309647 Siroheme + 0.0250106 Bactoprenyl diphosphate + 0.00309647 Fe2+ + 0.00309647 fe3 + 0.00309647 ACP + 0.00309647 2-Demethylmenaquinone 8 + 0.0250106 core oligosaccharide lipid A + 0.00309647 Menaquinone 8 + 0.010648 phosphatidylethanolamine dioctadecanoyl + 0.010648 Phosphatidylglycerol dioctadecanoyl + 0.00309647 Ubiquinone-8 + 0.0250106 Peptidoglycan polymer (n subunits) + 0.010648 Diisoheptadecanoylphosphatidylethanolamine + 0.010648 Dianteisoheptadecanoylphosphatidylethanolamine + 0.010648 Diisoheptadecanoylphosphatidylglycerol + 0.010648 Dianteisoheptadecanoylphosphatidylglycerol + 0.010648 Stearoylcardiolipin (B. subtilis) + 0.010648 Isoheptadecanoylcardiolipin (B. subtilis) + 0.010648 Anteisoheptadecanoylcardiolipin (B. subtilis) + Protein biosynthesis + DNA replication + RNA transcription => 40 ADP + 39.9969 Phosphate + 0.484597 PPi + 40 H+ + 0.00309647 Dimethylbenzimidazole + 0.00309647 Cobinamide + Biomass + 0.00309647 apo-ACP + 0.0250106 Peptidoglycan polymer (n-1 subunits)